GDP-mannose biosynthesis in an organism or community that the file does not name
Subsystem of MAG1 (Sahak212/metabolic_models), a genome-scale metabolic model of an organism or community that the file does not name. It holds 8 reactions and 4 genes.

reaction | equation | compartment | EC | gene rule | PMID
rxn00558_c0: D-glucose-6-phosphate aldose-ketose-isomerase | D-glucose-6-phosphate <-> D-fructose-6-phosphate | cytosol | 5.3.1.9 | gnl_Prokka_MAG1_2_52762_51428 | -
rxn00559_c0: D-mannose-6-phosphate aldose-ketose-isomerase | D-mannose-6-phosphate <-> D-fructose-6-phosphate | cytosol | 5.3.1.8 | gnl_Prokka_MAG1_2_58798_60144 | -
rxn02380_c0: beta-D-Glucose 6-phosphate ketol-isomerase | beta-D-Glucose 6-phosphate <-> D-fructose-6-phosphate | cytosol | 5.3.1.9 | gnl_Prokka_MAG1_2_52762_51428 | -
rxn01329_c0: D-Mannose 6-phosphate 1,6-phosphomutase | D-mannose-6-phosphate <-> D-Mannose1-phosphate | cytosol | 5.4.2.8, 2.7.5.7 | gnl_Prokka_MAG1_2_52762_51476 or gnl_Prokka_MAG1_2_114442_115677 | -
rxn00641_c0: GTP:alpha-D-mannose-1-phosphate guanylyltransferase | GTP + D-Mannose1-phosphate -> PPi + GDP-mannose | cytosol | 2.7.7.13 | gnl_Prokka_MAG1_2_58798_60144 | -
rxn01977_c0: alpha-D-Glucose 6-phosphate ketol-isomerase | D-glucose-6-phosphate <-> beta-D-Glucose 6-phosphate | cytosol | 5.3.1.9 | gnl_Prokka_MAG1_2_52762_51428 | -
rxn15270_c0: D-mannose-6-phosphate aldose-ketose-isomerase | D-mannose-6-phosphate <-> 6-O-phosphonato-beta-D-fructofuranose | cytosol | 5.3.1.8 | gnl_Prokka_MAG1_2_58798_60144 | -
rxn15364_c0: alpha-D-Glucose 6-phosphate ketol-isomerase | 6-O-phosphonato-alpha-D-glucopyranose <-> 6-O-phosphonato-beta-D-fructofuranose | cytosol | 5.3.1.9 | gnl_Prokka_MAG1_2_52762_51428 | -